# Biosynthesis of secondary metabolites - Flavobacteriaceae bacterium AU392 (part 2 of 2)
KEGG pathway fbq01110
Organism: Flavobacteriaceae bacterium AU392 (Prokaryotes > Bacteria > Bacteroidota > unclassified Flavobacteriaceae)
Derived from the reference map by orthology, which does not show that the pathway is active here.

[Further reactions]
D-Fructose 6-phosphate <=> D-Mannose 6-phosphate. D-Mannose 6-phosphate <=> D-Fructose 6-phosphate (R00772, EC 5.3.1.8). Catalysed by mannose-6-phosphate isomerase: D1817_05950.
D-Mannose 6-phosphate <=> D-Mannose 1-phosphate (R01818, EC 5.4.2.8). Catalysed by phosphomannomutase: glmM (D1817_11410).
D-Mannose 1-phosphate <=> GDP-mannose. GTP + D-Mannose 1-phosphate <=> Diphosphate + GDP-mannose (R00885, EC 2.7.7.13). Catalysed by mannose-1-phosphate guanylyltransferase: D1817_13805.
D-Glyceraldehyde 3-phosphate + Pyruvate <=> 1-Deoxy-D-xylulose 5-phosphate. Pyruvate + D-Glyceraldehyde 3-phosphate <=> 1-Deoxy-D-xylulose 5-phosphate + CO2 (R05636, EC 2.2.1.7). Catalysed by 1-deoxy-D-xylulose-5-phosphate synthase: D1817_02895.
Anthraniloyl-CoA <=> 2-Methylquinolin-4-ol. Anthraniloyl-CoA + 2 Malonyl-CoA <=> 2-Methylquinolin-4-ol + 3 CO2 + 3 CoA (R12049, EC 2.3.1.-). Catalysed by acyl carrier protein: D1817_01985, D1817_02185.
Indoleglycerol phosphate <=> Indole. Indoleglycerol phosphate <=> Indole + D-Glyceraldehyde 3-phosphate (R02340, EC 4.2.1.20). Catalysed by tryptophan synthase alpha chain: D1817_13410; tryptophan synthase beta chain: trpB.
L-Methionine <=> S-Adenosyl-L-methionine. Orthophosphate + Diphosphate + S-Adenosyl-L-methionine <=> ATP + L-Methionine + H2O (R00177, EC 2.5.1.6). Catalysed by S-adenosylmethionine synthetase: D1817_03780.
ADP-glucose <=> Amylose. ADP-glucose + Amylose <=> ADP + Amylose (R02421, EC 2.4.1.21). Catalysed by starch synthase: D1817_02575.
L-Serine <=> O-Acetyl-L-serine. L-Serine + Acetyl-CoA <=> O-Acetyl-L-serine + CoA (R00586, EC 2.3.1.30). Catalysed by serine O-acetyltransferase: D1817_03850.
alpha-Carotene <=> Zeinoxanthin. alpha-Carotene + 2 Reduced ferredoxin + H+ + Oxygen <=> Zeinoxanthin + 2 Oxidized ferredoxin + H2O (R07530, EC 1.14.15.24). Catalysed by beta-carotene 3-hydroxylase: D1817_12170.
Canthaxanthin <=> Phoenicoxanthin. Canthaxanthin + 2 Reduced ferredoxin + H+ + Oxygen <=> Phoenicoxanthin + 2 Oxidized ferredoxin + H2O (R07568, EC 1.14.15.24). Catalysed by beta-carotene 3-hydroxylase: D1817_12170.
Phoenicoxanthin <=> Astaxanthin. Phoenicoxanthin + 2 Reduced ferredoxin + H+ + Oxygen <=> Astaxanthin + 2 Oxidized ferredoxin + H2O (R07572, EC 1.14.15.24). Catalysed by beta-carotene 3-hydroxylase: D1817_12170.
L-Arogenate <=> L-Phenylalanine. L-Arogenate <=> L-Phenylalanine + H2O + CO2 (R00691, EC 4.2.1.51). Catalysed by prephenate dehydratase: D1817_03895.
L-Histidine => Hercynine. L-Histidine + 3 S-Adenosyl-L-methionine + H+ <=> Hercynine + 3 S-Adenosyl-L-homocysteine (R01169, EC 2.1.1.44). Catalysed by L-histidine Nalpha-methyltransferase: egtD (D1817_10120).
trans,trans-Farnesyl diphosphate <=> di-trans,poly-cis-Undecaprenyl diphosphate. trans,trans-Farnesyl diphosphate + 8 Isopentenyl diphosphate <=> di-trans,poly-cis-Undecaprenyl diphosphate + 8 Diphosphate (R06447, EC 2.5.1.31). Catalysed by undecaprenyl diphosphate synthase: D1817_03435.
trans,trans-Farnesyl diphosphate <=> all-trans-Octaprenyl diphosphate. trans,trans-Farnesyl diphosphate + 5 Isopentenyl diphosphate <=> all-trans-Octaprenyl diphosphate + 5 Diphosphate (R09248, EC 2.5.1.90). Catalysed by octaprenyl-diphosphate synthase: D1817_03950.
S-Farnesyl protein <=> Protein C-terminal S-farnesyl-L-cysteine. S-Farnesyl protein + H2O <=> Protein C-terminal S-farnesyl-L-cysteine + Peptide (R09845, EC 3.4.24.84). Catalysed by STE24 endopeptidase: D1817_06390.
Acyl-carrier protein + Malonyl-CoA <=> Malonyl-[acyl-carrier protein]. Malonyl-CoA + Acyl-carrier protein <=> CoA + Malonyl-[acyl-carrier protein] (R01626, EC 2.3.1.39). Catalysed by [acyl-carrier-protein] S-malonyltransferase: fabD (D1817_03630).
Acetyl-CoA <=> Malonyl-CoA. ATP + Acetyl-CoA + HCO3- <=> ADP + Orthophosphate + Malonyl-CoA (R00742, EC 6.4.1.2). Catalysed by acetyl-CoA carboxylase, biotin carboxylase subunit: accC (D1817_01940); acetyl-CoA carboxylase carboxyl transferase subunit alpha: D1817_12090; acetyl-CoA carboxylase carboxyl transferase subunit beta: accD (D1817_13655); acetyl-CoA carboxylase biotin carboxyl carrier protein: accB (D1817_01935).
Acetaldehyde <=> Acetate. Acetaldehyde + NAD+ + H2O <=> Acetate + NADH + H+ (R00710, EC 1.2.1.3). Catalysed by aldehyde dehydrogenase (NAD+): D1817_08140.
Acetate <=> Acetyl-CoA. ATP + Acetate + CoA <=> AMP + Diphosphate + Acetyl-CoA (R00235, EC 6.2.1.1). Catalysed by acetyl-CoA synthetase: acs (D1817_10510).
Propanoyl-CoA + Acetyl-CoA <=> 2-Methylacetoacetyl-CoA. Propanoyl-CoA + Acetyl-CoA <=> CoA + 2-Methylacetoacetyl-CoA (R00927, EC 2.3.1.16). Catalysed by acetyl-CoA acyltransferase: D1817_07020.
Malonyl-CoA <=> Dodecanoyl-[acyl-carrier protein]. Malonyl-CoA + Acetyl-CoA <=> Dodecanoyl-[acyl-carrier protein] (R11671). Catalysed by 3-oxoacyl-[acyl-carrier protein] reductase: fabG (D1817_08865), D1817_09300, D1817_09305, D1817_10200, D1817_12580; enoyl-[acyl-carrier protein] reductase I: D1817_11820; [acyl-carrier-protein] S-malonyltransferase: fabD.
L-Aspartate <=> Oxaloacetate. L-Aspartate + 2-Oxoglutarate <=> Oxaloacetate + L-Glutamate (R00355, EC 2.6.1.1). Catalysed by aspartate aminotransferase: D1817_03875, D1817_12475, D1817_13605.
Oxaloacetate <=> Phosphoenolpyruvate. ATP + Oxaloacetate <=> ADP + Phosphoenolpyruvate + CO2 (R00341, EC 4.1.1.49). Catalysed by phosphoenolpyruvate carboxykinase (ATP): pckA (D1817_00345).
Pyruvate <=> Phosphoenolpyruvate. ATP + Pyruvate <=> ADP + Phosphoenolpyruvate (R00200, EC 2.7.1.40). Catalysed by pyruvate kinase: pyk (D1817_02205).
Pyruvate <=> Acetyl-CoA. Pyruvate + CoA + NAD+ <=> Acetyl-CoA + CO2 + NADH + H+ (R00209, EC 1.2.1.104). Catalysed by pyruvate dehydrogenase E1 component subunit alpha: pdhA (D1817_13950); pyruvate dehydrogenase E1 component subunit beta: D1817_03675; dihydrolipoyl dehydrogenase: lpdA; pyruvate dehydrogenase E2 component (dihydrolipoyllysine-residue acetyltransferase): D1817_13945.
Pyruvate <=> Acetyl-CoA. 2 Reduced ferredoxin + Acetyl-CoA + CO2 + 2 H+ <=> 2 Oxidized ferredoxin + Pyruvate + CoA (R01196, EC 1.2.7.1). Catalysed by pyruvate-ferredoxin/flavodoxin oxidoreductase: D1817_10685.
Sinapyl alcohol <=> Syringyl lignin (R03919, EC 1.11.1.21). Catalysed by catalase-peroxidase: katG (D1817_07935).
L-Tyrosine <=> 3-(4-Hydroxyphenyl)pyruvate. L-Tyrosine + 2-Oxoglutarate <=> 3-(4-Hydroxyphenyl)pyruvate + L-Glutamate (R00734, EC 2.6.1.1, 2.6.1.9). Catalysed by aspartate aminotransferase: D1817_03875, D1817_12475, D1817_13605; histidinol-phosphate aminotransferase: hisC.
Coniferyl alcohol <=> Guaiacyl lignin (R02596, EC 1.11.1.21). Catalysed by catalase-peroxidase: katG.
4-Coumaryl alcohol <=> p-Hydroxyphenyl lignin (R04007, EC 1.11.1.21). Catalysed by catalase-peroxidase: katG.
Dimethylallyl diphosphate <=> tRNA containing 6-isopentenyladenosine. Dimethylallyl diphosphate + tRNA adenine <=> Diphosphate + tRNA containing 6-isopentenyladenosine (R01122, EC 2.5.1.75). Catalysed by tRNA dimethylallyltransferase: miaA (D1817_11790).
L-Valine <=> 3-Methyl-2-oxobutanoic acid. L-Valine + H2O + NAD+ <=> 3-Methyl-2-oxobutanoic acid + Ammonia + NADH + H+ (R01434, EC 1.4.1.9). Catalysed by leucine dehydrogenase: D1817_12305.
L-Isoleucine <=> (S)-3-Methyl-2-oxopentanoic acid. L-Isoleucine + NAD+ + H2O <=> (S)-3-Methyl-2-oxopentanoic acid + Ammonia + NADH + H+ (R02196, EC 1.4.1.9). Catalysed by leucine dehydrogenase: D1817_12305.
2-Oxoglutarate <=> Succinyl-CoA. 2-Oxoglutarate + CoA + NAD+ <=> Succinyl-CoA + CO2 + NADH + H+ (R08549, EC 1.2.1.105). Catalysed by 2-oxoglutarate dehydrogenase E1 component: D1817_02965; dihydrolipoyl dehydrogenase: lpdA; 2-oxoglutarate dehydrogenase E2 component (dihydrolipoamide succinyltransferase): D1817_02970, D1817_04540, D1817_06140.
N-Acetyl-L-glutamate <=> N-Acetyl-L-glutamate 5-phosphate. ATP + N-Acetyl-L-glutamate <=> ADP + N-Acetyl-L-glutamate 5-phosphate (R02649, EC 2.7.2.8). Catalysed by acetylglutamate kinase: argB (D1817_14765).
Links L-2,4-Diaminobutanoate and 1,3-Diaminopropane. L-2,4-Diaminobutanoate <=> 1,3-Diaminopropane + CO2 (R07650, EC 4.1.1.86). Catalysed by L-2,4-diaminobutyrate decarboxylase: D1817_06965.
Uroporphyrinogen I <=> Coproporphyrinogen I. Uroporphyrinogen I <=> Coproporphyrinogen I + 4 CO2 (R04972, EC 4.1.1.37). Catalysed by uroporphyrinogen decarboxylase: hemE.
Protoporphyrin <=> Magnesium protoporphyrin. ATP + Protoporphyrin + Magnesium cation + H2O <=> ADP + Orthophosphate + Magnesium protoporphyrin + 2 H+ (R03877, EC 6.6.1.1). Catalysed by magnesium chelatase subunit I: D1817_06920.
Heme <=> Heme O. Heme + H2O + trans,trans-Farnesyl diphosphate <=> Heme O + Diphosphate (R07411, EC 2.5.1.141). Catalysed by heme o synthase: cyoE (D1817_03310).
Heme O <=> Heme A. Heme O + H2O + 2 Acceptor <=> Heme A + 2 Reduced acceptor (R07412, EC 1.17.99.9). Catalysed by heme a synthase: D1817_13200.
3-Phospho-D-glycerate <=> 3-Phospho-D-glyceroyl phosphate. ATP + 3-Phospho-D-glycerate <=> ADP + 3-Phospho-D-glyceroyl phosphate (R01512, EC 2.7.2.3). Catalysed by phosphoglycerate kinase: D1817_01585.
3-Phospho-D-glycerate <=> 3-Phosphonooxypyruvate. 3-Phospho-D-glycerate + NAD+ <=> 3-Phosphonooxypyruvate + NADH + H+ (R01513, EC 1.1.1.95). Catalysed by D-3-phosphoglycerate dehydrogenase / 2-oxoglutarate reductase: D1817_08710, D1817_14580.
L-Serine <=> Pyruvate. L-Serine <=> Pyruvate + Ammonia (R00220, EC 4.3.1.17, 4.3.1.19). Catalysed by L-serine dehydratase: D1817_08160; threonine dehydratase: D1817_14730.
O-Phospho-L-serine <=> 3-Phosphonooxypyruvate. O-Phospho-L-serine + 2-Oxoglutarate <=> 3-Phosphonooxypyruvate + L-Glutamate (R04173, EC 2.6.1.52). Catalysed by phosphoserine aminotransferase: D1817_08715.
L-Serine <=> L-Cysteine. L-Serine + Hydrogen sulfide <=> L-Cysteine + H2O (R00891, EC 4.2.1.22). Catalysed by cystathionine beta-synthase: D1817_05790, D1817_08505.
L-Serine <=> L-Cystathionine. L-Serine + L-Homocysteine <=> L-Cystathionine + H2O (R01290, EC 4.2.1.22). Catalysed by cystathionine beta-synthase: D1817_05790, D1817_08505.
L-Cystathionine <=> L-Cysteine. L-Cystathionine + H2O <=> L-Cysteine + Ammonia + 2-Oxobutanoate (R01001, EC 4.4.1.1). Catalysed by cystathionine gamma-lyase / homocysteine desulfhydrase: D1817_07655.
L-Cystathionine <=> L-Homocysteine. L-Cystathionine + H2O <=> L-Homocysteine + Ammonia + Pyruvate (R01286, EC 4.4.1.13). Catalysed by cysteine-S-conjugate beta-lyase: D1817_02405.
L-Homocysteine <=> L-Methionine. 5-Methyltetrahydrofolate + L-Homocysteine <=> Tetrahydrofolate + L-Methionine (R00946, EC 2.1.1.13). Catalysed by 5-methyltetrahydrofolate--homocysteine methyltransferase: D1817_03860, metH (D1817_03865).
2-(2'-Methylthio)ethylmalic acid <=> 3-(2'-Methylthio)ethylmalic acid (R08620, EC 4.2.1.170). Catalysed by 3-isopropylmalate/(R)-2-methylmalate dehydratase large subunit: leuC.
2-Oxo-5-methylthiopentanoic acid <=> Homomethionine. 2-Oxo-5-methylthiopentanoic acid + L-Amino acid <=> Homomethionine + 2-Oxo acid (R08622, EC 2.6.1.-). Catalysed by branched-chain amino acid aminotransferase: D1817_04545, D1817_05565, D1817_07505, D1817_13560.
2-Phospho-D-glycerate <=> Phosphoenolpyruvate. 2-Phospho-D-glycerate <=> Phosphoenolpyruvate + H2O (R00658, EC 4.2.1.11). Catalysed by enolase 1/2/3: D1817_04945.
2-Phospho-D-glycerate <=> 3-Phospho-D-glycerate (R01518, EC 5.4.2.12). Catalysed by 2,3-bisphosphoglycerate-independent phosphoglycerate mutase: D1817_12670.
Ammonia <=> L-Glutamine. L-Glutamine + H2O <=> L-Glutamate + Ammonia (R00256, EC 3.5.1.2, 6.3.5.5). Catalysed by glutaminase: D1817_09790; carbamoyl-phosphate synthase large subunit: D1817_07215; carbamoyl-phosphate synthase small subunit: D1817_04940.
L-Proline <=> (S)-1-Pyrroline-5-carboxylate. L-Proline + NAD+ <=> (S)-1-Pyrroline-5-carboxylate + NADH + H+ (R01248, EC 1.5.1.2). Catalysed by pyrroline-5-carboxylate reductase: D1817_03105.
L-Proline <=> (S)-1-Pyrroline-5-carboxylate. L-Proline + NADP+ <=> (S)-1-Pyrroline-5-carboxylate + NADPH + H+ (R01251, EC 1.5.1.2). Catalysed by pyrroline-5-carboxylate reductase: D1817_03105.
L-Proline <=> (S)-1-Pyrroline-5-carboxylate. L-Proline + Quinone <=> (S)-1-Pyrroline-5-carboxylate + Hydroquinone (R01253, EC 1.5.5.2). Catalysed by proline dehydrogenase: D1817_08795.
Links D-Glyceraldehyde and D-Glycerate. D-Glyceraldehyde + NAD+ + H2O <=> D-Glycerate + NADH + H+ (R01752, EC 1.2.1.3). Catalysed by aldehyde dehydrogenase (NAD+): D1817_08140.
CDP-diacylglycerol <=> Phosphatidylserine. CDP-diacylglycerol + L-Serine <=> CMP + Phosphatidylserine (R01800, EC 2.7.8.8). Catalysed by CDP-diacylglycerol---serine O-phosphatidyltransferase: D1817_12840.
Phosphatidylserine <=> Phosphatidylethanolamine. Phosphatidylserine <=> Phosphatidylethanolamine + CO2 (R02055, EC 4.1.1.65). Catalysed by phosphatidylserine decarboxylase: D1817_12450.
Phosphatidate <=> CDP-diacylglycerol. CTP + Phosphatidate <=> Diphosphate + CDP-diacylglycerol (R01799, EC 2.7.7.41). Catalysed by phosphatidate cytidylyltransferase: D1817_12445.
Phosphatidate <=> 1-Acyl-sn-glycerol 3-phosphate. Phosphatidate + CoA <=> 1-Acyl-sn-glycerol 3-phosphate + Acyl-CoA (R02241, EC 2.3.1.51). Catalysed by 1-acyl-sn-glycerol-3-phosphate acyltransferase: D1817_00990, D1817_01210.
1,2-Diacyl-sn-glycerol <=> Phosphatidate. ATP + 1,2-Diacyl-sn-glycerol <=> ADP + Phosphatidate (R02240, EC 2.7.1.107). Catalysed by diacylglycerol kinase (ATP): D1817_07925.
ADP <=> ATP. ATP + NDP <=> ADP + Nucleoside triphosphate (R00331, EC 2.7.4.6). Catalysed by nucleoside-diphosphate kinase: D1817_06500.
L-Ornithine <=> L-Glutamate 5-semialdehyde. L-Ornithine + 2-Oxoglutarate <=> L-Glutamate 5-semialdehyde + L-Glutamate (R00667, EC 2.6.1.13). Catalysed by ornithine--oxo-acid transaminase: rocD (D1817_10240).
N-Acetyl-L-glutamate 5-semialdehyde <=> N-Acetyl-L-glutamate 5-phosphate. N-Acetyl-L-glutamate 5-semialdehyde + Orthophosphate + NADP+ <=> N-Acetyl-L-glutamate 5-phosphate + NADPH + H+ (R03443, EC 1.2.1.38). Catalysed by N-acetyl-gamma-glutamyl-phosphate reductase: D1817_14780.
sn-Glycerol 3-phosphate <=> Glycerone phosphate. sn-Glycerol 3-phosphate + NAD+ <=> Glycerone phosphate + NADH + H+ (R00842, EC 1.1.1.94). Catalysed by glycerol-3-phosphate dehydrogenase (NAD(P)+): D1817_02360.
sn-Glycerol 3-phosphate <=> Glycerone phosphate. sn-Glycerol 3-phosphate + NADP+ <=> Glycerone phosphate + NADPH + H+ (R00844, EC 1.1.1.94). Catalysed by glycerol-3-phosphate dehydrogenase (NAD(P)+): D1817_02360.
D-Ribulose 5-phosphate <=> D-Xylulose 5-phosphate (R01529, EC 5.1.3.1). Catalysed by ribulose-phosphate 3-epimerase: D1817_13685.
2-Polyprenyl-6-methoxy-1,4-benzoquinone <=> 2-Polyprenyl-3-methyl-6-methoxy-1,4-benzoquinone. 2-Polyprenyl-6-methoxy-1,4-benzoquinone + S-Adenosyl-L-methionine <=> 2-Polyprenyl-3-methyl-6-methoxy-1,4-benzoquinone + S-Adenosyl-L-homocysteine (R08774). Catalysed by demethylmenaquinone methyltransferase / 2-methoxy-6-polyprenyl-1,4-benzoquinol methylase: ubiE.
D-Fructose 6-phosphate <=> D-Fructose 1,6-bisphosphate. ATP + D-Fructose 6-phosphate <=> ADP + D-Fructose 1,6-bisphosphate (R00756, EC 2.7.1.11). Catalysed by 6-phosphofructokinase 1: pfkA (D1817_09675).
D-Fructose 1,6-bisphosphate <=> Glycerone phosphate + D-Glyceraldehyde 3-phosphate (R01068, EC 4.1.2.13). Catalysed by fructose-bisphosphate aldolase, class II: D1817_13650.
D-Glyceraldehyde 3-phosphate <=> Glycerone phosphate (R01015, EC 5.3.1.1). Catalysed by triosephosphate isomerase (TIM): D1817_05250.
D-Glyceraldehyde 3-phosphate <=> 3-Phospho-D-glyceroyl phosphate. D-Glyceraldehyde 3-phosphate + Orthophosphate + NAD+ <=> 3-Phospho-D-glyceroyl phosphate + NADH + H+ (R01061, EC 1.2.1.12). Catalysed by glyceraldehyde 3-phosphate dehydrogenase (phosphorylating): gap (D1817_09670), D1817_11965, gap (D1817_12520).
D-Glyceraldehyde 3-phosphate + D-Fructose 6-phosphate <=> D-Erythrose 4-phosphate + D-Xylulose 5-phosphate. D-Fructose 6-phosphate + D-Glyceraldehyde 3-phosphate <=> D-Erythrose 4-phosphate + D-Xylulose 5-phosphate (R01067, EC 2.2.1.1). Catalysed by transketolase: D1817_12110, D1817_12115.
D-Glyceraldehyde 3-phosphate + Sedoheptulose 7-phosphate <=> D-Xylulose 5-phosphate + D-Ribose 5-phosphate. Sedoheptulose 7-phosphate + D-Glyceraldehyde 3-phosphate <=> D-Ribose 5-phosphate + D-Xylulose 5-phosphate (R01641, EC 2.2.1.1). Catalysed by transketolase: D1817_12110, D1817_12115.
D-Ribose 5-phosphate <=> 5-Phospho-alpha-D-ribose 1-diphosphate. ATP + D-Ribose 5-phosphate <=> AMP + 5-Phospho-alpha-D-ribose 1-diphosphate (R01049, EC 2.7.6.1). Catalysed by ribose-phosphate pyrophosphokinase: D1817_14635.
D-Ribose 5-phosphate <=> D-Ribulose 5-phosphate (R01056, EC 5.3.1.6). Catalysed by ribose 5-phosphate isomerase B: rpiB (D1817_01740).
D-Glyceraldehyde 3-phosphate + Sedoheptulose 7-phosphate <=> D-Erythrose 4-phosphate + D-Fructose 6-phosphate. Sedoheptulose 7-phosphate + D-Glyceraldehyde 3-phosphate <=> D-Erythrose 4-phosphate + D-Fructose 6-phosphate (R08575, EC 2.2.1.2). Catalysed by transaldolase: fsa (D1817_11655).
D-Fructose 6-phosphate <=> D-Fructose 1,6-bisphosphate. D-Fructose 1,6-bisphosphate + H2O <=> D-Fructose 6-phosphate + Orthophosphate (R00762, EC 3.1.3.11). Catalysed by fructose-1,6-bisphosphatase I: D1817_14505.
2-Oxoadipate <=> Glutaryl-CoA. 2-Oxoadipate + CoA + NAD+ <=> Glutaryl-CoA + CO2 + NADH + H+ (R01933, EC 1.2.1.-). Catalysed by dihydrolipoyl dehydrogenase: lpdA; 2-oxoglutarate dehydrogenase E2 component (dihydrolipoamide succinyltransferase): D1817_02970, D1817_04540, D1817_06140.
Glutaryl-CoA <=> Crotonoyl-CoA. Glutaryl-CoA + Electron-transferring flavoprotein <=> Crotonoyl-CoA + Reduced electron-transferring flavoprotein + CO2 (R02488, EC 1.3.8.6). Catalysed by glutaryl-CoA dehydrogenase: D1817_00235.
Indole <=> L-Tryptophan. L-Serine + Indole <=> L-Tryptophan + H2O (R00674, EC 4.2.1.20). Catalysed by tryptophan synthase alpha chain: D1817_13410; tryptophan synthase beta chain: trpB.
L-Arginine <=> Urea + L-Ornithine. L-Arginine + H2O <=> L-Ornithine + Urea (R00551, EC 3.5.3.1). Catalysed by arginase: D1817_04955.
Agmatine <=> Putrescine. Agmatine + H2O <=> Putrescine + Urea (R01157, EC 3.5.3.11). Catalysed by agmatinase: speB (D1817_14395).
Propanoyl-CoA <=> (S)-Methylmalonyl-CoA. ATP + Propanoyl-CoA + HCO3- <=> ADP + Orthophosphate + (S)-Methylmalonyl-CoA (R01859, EC 6.4.1.3). Catalysed by propionyl-CoA carboxylase beta subunit: D1817_10335.
Prephenate <=> 3-(4-Hydroxyphenyl)pyruvate. Prephenate + NAD+ <=> 3-(4-Hydroxyphenyl)pyruvate + CO2 + NADH + H+ (R01728, EC 1.3.1.12). Catalysed by prephenate dehydrogenase: D1817_03905.
Isocitrate <=> Oxalosuccinate. Isocitrate + NADP+ <=> Oxalosuccinate + NADPH + H+ (R01899, EC 1.1.1.42). Catalysed by isocitrate dehydrogenase: D1817_11995.
Oxalosuccinate <=> 2-Oxoglutarate. Oxalosuccinate <=> 2-Oxoglutarate + CO2 (R00268, EC 1.1.1.42). Catalysed by isocitrate dehydrogenase: D1817_11995.
(S)-Malate <=> Fumarate. (S)-Malate <=> Fumarate + H2O (R01082, EC 4.2.1.2). Catalysed by fumarate hydratase, class II: fumC (D1817_08445).
D-Glucose 1-phosphate <=> alpha-D-Glucose 6-phosphate (R00959, EC 5.4.2.2). Catalysed by phosphoglucomutase: D1817_07135.
alpha-D-Glucose 6-phosphate <=> beta-D-Glucose 6-phosphate (R02739, EC 5.3.1.9). Catalysed by glucose-6-phosphate isomerase: D1817_02675.
alpha-D-Glucose 6-phosphate <=> beta-D-Fructose 6-phosphate (R02740, EC 5.3.1.9). Catalysed by glucose-6-phosphate isomerase: D1817_02675.
alpha-D-Glucose 6-phosphate <=> D-Fructose 6-phosphate (R13199, EC 5.3.1.9). Catalysed by glucose-6-phosphate isomerase: D1817_02675.
D-Glucose 1-phosphate <=> D-Glucose 6-phosphate (R08639, EC 5.4.2.2). Catalysed by phosphoglucomutase: D1817_07135.
D-Glucose 6-phosphate <=> D-Fructose 6-phosphate (R00771, EC 5.3.1.9). Catalysed by glucose-6-phosphate isomerase: D1817_02675.
Succinate <=> Succinyl-CoA. ATP + Succinate + CoA <=> ADP + Orthophosphate + Succinyl-CoA (R00405, EC 6.2.1.5). Catalysed by succinyl-CoA synthetase alpha subunit: D1817_08860; succinyl-CoA synthetase beta subunit: D1817_13245.
Succinate <=> Fumarate. Quinone + Succinate <=> Hydroquinone + Fumarate (R02164, EC 1.3.5.1). Catalysed by succinate dehydrogenase flavoprotein subunit: D1817_00640; succinate dehydrogenase iron-sulfur subunit: D1817_00635; succinate dehydrogenase cytochrome b subunit: D1817_00645.
L-Threonine <=> Glycine. L-Threonine <=> Glycine + Acetaldehyde (R00751, EC 4.1.2.48). Catalysed by threonine aldolase: D1817_08475, D1817_13260.
L-Threonine <=> 2-Oxobutanoate. L-Threonine <=> 2-Oxobutanoate + Ammonia (R00996, EC 4.3.1.19). Catalysed by threonine dehydratase: D1817_14730.
Links Echinenone and 3'-Hydroxyechinenone. Echinenone + 2 Reduced ferredoxin + H+ + Oxygen <=> 3'-Hydroxyechinenone + 2 Oxidized ferredoxin + H2O (R07561, EC 1.14.15.24). Catalysed by beta-carotene 3-hydroxylase: D1817_12170.
Links 3'-Hydroxyechinenone and Adonixanthin. 3'-Hydroxyechinenone + 2 Reduced ferredoxin + H+ + Oxygen <=> Adonixanthin + 2 Oxidized ferredoxin + H2O (R07569, EC 1.14.15.24). Catalysed by beta-carotene 3-hydroxylase: D1817_12170.
Echinenone <=> 3-Hydroxyechinenone. Echinenone + 2 Reduced ferredoxin + H+ + Oxygen <=> 3-Hydroxyechinenone + 2 Oxidized ferredoxin + H2O (R07562, EC 1.14.15.24). Catalysed by beta-carotene 3-hydroxylase: D1817_12170.
3-Hydroxyechinenone <=> Adonixanthin. 3-Hydroxyechinenone + 2 Reduced ferredoxin + H+ + Oxygen <=> Adonixanthin + 2 Oxidized ferredoxin + H2O (R07570, EC 1.14.15.24). Catalysed by beta-carotene 3-hydroxylase: D1817_12170.
Penicillin <=> 6-Aminopenicillanate. Penicillin + H2O <=> Carboxylate + 6-Aminopenicillanate (R02170, EC 3.5.1.11). Catalysed by penicillin G amidase: D1817_06515.
Fe-coproporphyrin III <=> Coproporphyrin III. Fe-coproporphyrin III + 2 H+ <=> Coproporphyrin III + Fe2+ (R11329, EC 4.99.1.9). Catalysed by protoporphyrin/coproporphyrin ferrochelatase: D1817_01040.
Aminofructose 6-phosphate <=> Iminoerythrose 4-phosphate. Aminofructose 6-phosphate + D-Ribose 5-phosphate <=> Iminoerythrose 4-phosphate + Sedoheptulose 7-phosphate (R06590, EC 2.2.1.1). Catalysed by transketolase: D1817_12110, D1817_12115.
AMP <=> ADP. ATP + AMP <=> 2 ADP (R00127, EC 2.7.4.3). Catalysed by adenylate kinase: D1817_04660.
IMP <=> 1-(5'-Phosphoribosyl)-5-formamido-4-imidazolecarboxamide. IMP + H2O <=> 1-(5'-Phosphoribosyl)-5-formamido-4-imidazolecarboxamide (R01127, EC 3.5.4.10). Catalysed by phosphoribosylaminoimidazolecarboxamide formyltransferase / IMP cyclohydrolase: purH (D1817_04020).
IMP <=> Xanthosine 5'-phosphate. IMP + NAD+ + H2O <=> Xanthosine 5'-phosphate + NADH + H+ (R01130, EC 1.1.1.205). Catalysed by IMP dehydrogenase: D1817_12240.
Xanthosine 5'-phosphate <=> Xanthosine. Xanthosine 5'-phosphate + H2O <=> Xanthosine + Orthophosphate (R02719, EC 3.1.3.5). Catalysed by 5'/3'-nucleotidase: surE (D1817_14175).
Xanthosine <=> Xanthine. Xanthosine + Orthophosphate <=> Xanthine + alpha-D-Ribose 1-phosphate (R02297, EC 2.4.2.1). Catalysed by purine-nucleoside phosphorylase: D1817_14815.
L-Asparagine <=> L-Aspartate. L-Asparagine + H2O <=> L-Aspartate + Ammonia (R00485, EC 3.5.1.1). Catalysed by L-asparaginase: D1817_02990.
Sulfate <=> Adenylyl sulfate. ATP + Sulfate <=> Diphosphate + Adenylyl sulfate (R00529, EC 2.7.7.4). Catalysed by sulfate adenylyltransferase subunit 1: D1817_03820; sulfate adenylyltransferase subunit 2: cysD (D1817_03815).
L-Asparagine <=> L-Aspartate. ATP + L-Aspartate + L-Glutamine + H2O <=> AMP + Diphosphate + L-Asparagine + L-Glutamate (R00578, EC 6.3.5.4). Catalysed by asparagine synthase (glutamine-hydrolysing): D1817_05100.
N-Acetylornithine <=> L-Ornithine. N-Acetylornithine + H2O <=> Acetate + L-Ornithine (R00669, EC 3.5.1.16). Catalysed by acetylornithine deacetylase: D1817_14760.
Ethanol <=> Acetaldehyde. Ethanol + NAD+ <=> Acetaldehyde + NADH + H+ (R00754, EC 1.1.1.1). Catalysed by alcohol dehydrogenase, propanol-preferring: D1817_04575.
5-Phosphoribosylamine <=> 5-Phospho-alpha-D-ribose 1-diphosphate. 5-Phosphoribosylamine + Diphosphate + L-Glutamate <=> L-Glutamine + 5-Phospho-alpha-D-ribose 1-diphosphate + H2O (R01072, EC 2.4.2.14). Catalysed by amidophosphoribosyltransferase: D1817_02165.
L-Leucine <=> 4-Methyl-2-oxopentanoate. L-Leucine + H2O + NAD+ <=> 4-Methyl-2-oxopentanoate + Ammonia + NADH + H+ (R01088, EC 1.4.1.9). Catalysed by leucine dehydrogenase: D1817_12305.
L-Leucine <=> 4-Methyl-2-oxopentanoate. L-Leucine + 2-Oxoglutarate <=> 4-Methyl-2-oxopentanoate + L-Glutamate (R01090, EC 2.6.1.42). Catalysed by branched-chain amino acid aminotransferase: D1817_04545, D1817_05565, D1817_07505, D1817_13560.
N-Acetylornithine <=> N-Acetyl-L-glutamate 5-semialdehyde. N-Acetylornithine + 2-Oxoglutarate <=> N-Acetyl-L-glutamate 5-semialdehyde + L-Glutamate (R02283, EC 2.6.1.11). Catalysed by acetylornithine/N-succinyldiaminopimelate aminotransferase: D1817_06360, D1817_14775.
(S)-3-Hydroxybutanoyl-CoA <=> Crotonoyl-CoA. (S)-3-Hydroxybutanoyl-CoA <=> Crotonoyl-CoA + H2O (R03026, EC 4.2.1.150). Catalysed by short-chain-enoyl-CoA hydratase: D1817_01015.
5-Phosphoribosylamine <=> 5'-Phosphoribosylglycinamide. ATP + 5-Phosphoribosylamine + Glycine <=> ADP + Orthophosphate + 5'-Phosphoribosylglycinamide (R04144, EC 6.3.4.13). Catalysed by phosphoribosylamine---glycine ligase: D1817_01385.
5'-Phosphoribosylglycinamide <=> 5'-Phosphoribosyl-N-formylglycinamide. 10-Formyltetrahydrofolate + 5'-Phosphoribosylglycinamide <=> Tetrahydrofolate + 5'-Phosphoribosyl-N-formylglycinamide (R04325, EC 2.1.2.2). Catalysed by phosphoribosylglycinamide formyltransferase 1: D1817_02180.
5'-Phosphoribosyl-N-formylglycinamide <=> 2-(Formamido)-N1-(5'-phosphoribosyl)acetamidine. ATP + 5'-Phosphoribosyl-N-formylglycinamide + L-Glutamine + H2O <=> ADP + Orthophosphate + 2-(Formamido)-N1-(5'-phosphoribosyl)acetamidine + L-Glutamate (R04463, EC 6.3.5.3). Catalysed by phosphoribosylformylglycinamidine synthase: D1817_07100.
2-(Formamido)-N1-(5'-phosphoribosyl)acetamidine <=> Aminoimidazole ribotide. ATP + 2-(Formamido)-N1-(5'-phosphoribosyl)acetamidine <=> ADP + Orthophosphate + Aminoimidazole ribotide (R04208, EC 6.3.3.1). Catalysed by phosphoribosylformylglycinamidine cyclo-ligase: D1817_05375.
Aminoimidazole ribotide <=> 5-Carboxyamino-1-(5-phospho-D-ribosyl)imidazole. ATP + Aminoimidazole ribotide + HCO3- <=> ADP + Orthophosphate + 5-Carboxyamino-1-(5-phospho-D-ribosyl)imidazole (R07404, EC 6.3.4.18). Catalysed by 5-(carboxyamino)imidazole ribonucleotide synthase: D1817_04655.
5-Carboxyamino-1-(5-phospho-D-ribosyl)imidazole <=> 1-(5-Phospho-D-ribosyl)-5-amino-4-imidazolecarboxylate (R07405, EC 5.4.99.18). Catalysed by 5-(carboxyamino)imidazole ribonucleotide mutase: purE (D1817_04650).
1-(5-Phospho-D-ribosyl)-5-amino-4-imidazolecarboxylate <=> 1-(5'-Phosphoribosyl)-5-amino-4-(N-succinocarboxamide)-imidazole. ATP + 1-(5-Phospho-D-ribosyl)-5-amino-4-imidazolecarboxylate + L-Aspartate <=> ADP + Orthophosphate + 1-(5'-Phosphoribosyl)-5-amino-4-(N-succinocarboxamide)-imidazole (R04591, EC 6.3.2.6). Catalysed by phosphoribosylaminoimidazole-succinocarboxamide synthase: D1817_10605.
1-(5'-Phosphoribosyl)-5-amino-4-(N-succinocarboxamide)-imidazole <=> 1-(5'-Phosphoribosyl)-5-amino-4-imidazolecarboxamide. 1-(5'-Phosphoribosyl)-5-amino-4-(N-succinocarboxamide)-imidazole <=> Fumarate + 1-(5'-Phosphoribosyl)-5-amino-4-imidazolecarboxamide (R04559, EC 4.3.2.2). Catalysed by adenylosuccinate lyase: D1817_07335.
1-(5'-Phosphoribosyl)-5-amino-4-imidazolecarboxamide <=> 1-(5'-Phosphoribosyl)-5-formamido-4-imidazolecarboxamide. 10-Formyltetrahydrofolate + 1-(5'-Phosphoribosyl)-5-amino-4-imidazolecarboxamide <=> Tetrahydrofolate + 1-(5'-Phosphoribosyl)-5-formamido-4-imidazolecarboxamide (R04560, EC 2.1.2.3). Catalysed by phosphoribosylaminoimidazolecarboxamide formyltransferase / IMP cyclohydrolase: purH.
2-Octaprenyl-6-methoxy-1,4-benzoquinone <=> 2-Octaprenyl-3-methyl-6-methoxy-1,4-benzoquinone. 2-Octaprenyl-6-methoxy-1,4-benzoquinone + S-Adenosyl-L-methionine <=> 2-Octaprenyl-3-methyl-6-methoxy-1,4-benzoquinone + S-Adenosyl-L-homocysteine (R04990). Catalysed by demethylmenaquinone methyltransferase / 2-methoxy-6-polyprenyl-1,4-benzoquinol methylase: ubiE.
(S)-3-Methyl-2-oxopentanoic acid + Enzyme N6-(lipoyl)lysine <=> [Dihydrolipoyllysine-residue (2-methylpropanoyl)transferase] S-(2-methylbutanoyl)dihydrolipoyllysine + CO2 (R04225, EC 1.2.4.4). Catalysed by 2-oxoisovalerate dehydrogenase E1 component: D1817_04550, D1817_09490.
Enzyme N6-(dihydrolipoyl)lysine + NAD+ <=> Enzyme N6-(lipoyl)lysine + NADH + H+ (R07618, EC 1.8.1.4). Catalysed by dihydrolipoyl dehydrogenase: lpdA.

[Modules complete in this genome]
Lysine biosynthesis, DAP aminotransferase pathway, aspartate => lysine (M00527)
Valine/isoleucine biosynthesis, pyruvate => valine / 2-oxobutanoate => isoleucine (M00019)
Tryptophan biosynthesis, chorismate => tryptophan (M00023)
C10-C20 isoprenoid biosynthesis, bacteria (M00364)
Histidine biosynthesis, PRPP => histidine (M00026)
Threonine biosynthesis, aspartate => homoserine => threonine (M00018)
Heme biosynthesis, plants and bacteria, glutamate => heme (M00121)
Leucine biosynthesis, 2-oxoisovalerate => 2-oxoisocaproate (M00432)
dTDP-L-Rha biosynthesis, Glc-1P => dTDP-L-Rha (M00793)
